Metabolic pathways - Roseovarius indicus (part 5 of 10)
KEGG pathway rid01100
Organism: Roseovarius indicus (Prokaryotes > Bacteria > Alphaproteobacteria > Roseovarius)
Projected from a reference pathway through KEGG orthologs, so not all of it need apply to this organism.

## Photorespiration (module M00532, partly present)
  Alternative to step 5: Glyoxylate <=> Glycine. L-Alanine + Glyoxylate <=> Pyruvate + Glycine (R00369, EC 2.6.1.44). Catalysed by alanine-glyoxylate transaminase / (R)-3-amino-2-methylpropionate-pyruvate transaminase: dgdA; alanine-glyoxylate transaminase / serine-glyoxylate transaminase / serine-pyruvate transaminase: RIdsm_02776, RIdsm_03562, RIdsm_04291.
(6) Glycine <=> L-Serine. Reaction R00945 (glyA1, RIdsm_05298), as in step 1 of module M00140.
(7) L-Serine + Glyoxylate <=> Hydroxypyruvate + Glycine (R00588, EC 2.6.1.45). Catalysed by alanine-glyoxylate transaminase / serine-glyoxylate transaminase / serine-pyruvate transaminase: RIdsm_02776, RIdsm_03562, RIdsm_04291.
(8) Hydroxypyruvate <=> D-Glycerate. D-Glycerate + NAD+ <=> Hydroxypyruvate + NADH + H+ (R01388, EC 1.1.1.26, 1.1.1.81). Catalysed by glyoxylate reductase: RIdsm_01914; glyoxylate/hydroxypyruvate reductase: ghrA (RIdsm_00592). Alternatively: D-Glycerate + NADP+ <=> Hydroxypyruvate + NADPH + H+ (R01392, EC 1.1.1.79, 1.1.1.81). Catalysed by glyoxylate/hydroxypyruvate reductase: ghrA.
(9) D-Glycerate <=> 3-Phospho-D-glycerate. Reaction R01514. No gene is listed for this step.
(10) From the product of step 7: Glycine <=> Ammonia. Reaction R01221 (gcvP, lpdV, lpd_1, lpd_2, lpd3, gcvT_1, gcvT_12, gcvH), as in step 4 of module M00621.

## Phenylacetate degradation, phenylaxetate => acetyl-CoA/succinyl-CoA (module M00878, partly present)
(1) Phenylacetic acid <=> Phenylacetyl-CoA. ATP + Phenylacetic acid + CoA <=> AMP + Diphosphate + Phenylacetyl-CoA (R02539, EC 6.2.1.30). Catalysed by phenylacetate-CoA ligase: RIdsm_01478, paaK_1 (RIdsm_05038), RIdsm_05478.
(2) Phenylacetyl-CoA <=> 2-(1,2-Epoxy-1,2-dihydrophenyl)acetyl-CoA. Phenylacetyl-CoA + Oxygen + NADPH + H+ <=> 2-(1,2-Epoxy-1,2-dihydrophenyl)acetyl-CoA + H2O + NADP+ (R09838, EC 1.14.13.149). Catalysed by ring-1,2-phenylacetyl-CoA epoxidase subunit PaaA: paaA_1 (RIdsm_00053), paaA_2 (RIdsm_00058); ring-1,2-phenylacetyl-CoA epoxidase subunit PaaB: paaB (RIdsm_00057); ring-1,2-phenylacetyl-CoA epoxidase subunit PaaC: paaC (RIdsm_00056); ring-1,2-phenylacetyl-CoA epoxidase subunit PaaD: paaD (RIdsm_00055); ring-1,2-phenylacetyl-CoA epoxidase subunit PaaE: paaE (RIdsm_00054).
(3) 2-(1,2-Epoxy-1,2-dihydrophenyl)acetyl-CoA <=> 2-Oxepin-2(3H)-ylideneacetyl-CoA (R09837, EC 5.3.3.18). Catalysed by 2-(1,2-epoxy-1,2-dihydrophenyl)acetyl-CoA isomerase: paaG_1 (RIdsm_01189), paaG_3 (RIdsm_02458), paaG_4 (RIdsm_05040), paaG_5 (RIdsm_05537), paaF_4 (RIdsm_05559), fcbB2_2 (RIdsm_05589), fcbB2_3 (RIdsm_05593).
(4) 2-Oxepin-2(3H)-ylideneacetyl-CoA <=> 3-Oxo-5,6-dehydrosuberyl-CoA semialdehyde. 2-Oxepin-2(3H)-ylideneacetyl-CoA + H2O <=> 3-Oxo-5,6-dehydrosuberyl-CoA semialdehyde (R09836, EC 3.3.2.12). Catalysed by oxepin-CoA hydrolase / 3-oxo-5,6-dehydrosuberyl-CoA semialdehyde dehydrogenase: paaZ_3 (RIdsm_05041).
(5) 3-Oxo-5,6-dehydrosuberyl-CoA semialdehyde <=> 3-Oxo-5,6-dehydrosuberyl-CoA. 3-Oxo-5,6-dehydrosuberyl-CoA semialdehyde + NADP+ + H2O <=> 3-Oxo-5,6-dehydrosuberyl-CoA + NADPH + H+ (R09820, EC 1.2.1.91). Catalysed by oxepin-CoA hydrolase / 3-oxo-5,6-dehydrosuberyl-CoA semialdehyde dehydrogenase: paaZ_3.
(6) 3-Oxo-5,6-dehydrosuberyl-CoA <=> 5-Carboxy-2-pentenoyl-CoA. 3-Oxo-5,6-dehydrosuberyl-CoA + CoA <=> 5-Carboxy-2-pentenoyl-CoA + Acetyl-CoA (R09839, EC 2.3.1.223). Catalysed by 2-(1,2-epoxy-1,2-dihydrophenyl)acetyl-CoA isomerase: paaG_1, paaG_3, paaG_4, paaG_5, paaF_4, fcbB2_2, fcbB2_3.
(7) 5-Carboxy-2-pentenoyl-CoA <=> (3S)-3-Hydroxyadipyl-CoA. 5-Carboxy-2-pentenoyl-CoA + H2O <=> (3S)-3-Hydroxyadipyl-CoA (R06942, EC 4.2.1.17). Catalysed by enoyl-CoA hydratase: echA8_8; 3-hydroxyacyl-CoA dehydrogenase / enoyl-CoA hydratase / 3-hydroxybutyryl-CoA epimerase: fadB_3, fadJ_1, fadJ_3; 3-hydroxyacyl-CoA dehydrogenase / enoyl-CoA hydratase / 3-hydroxybutyryl-CoA epimerase / enoyl-CoA isomerase: fadB_4.
(8) (3S)-3-Hydroxyadipyl-CoA <=> 3-Oxoadipyl-CoA. (3S)-3-Hydroxyadipyl-CoA + NAD+ <=> 3-Oxoadipyl-CoA + NADH + H+ (R06941, EC 1.1.1.157, 1.1.1.35). Catalysed by 3-hydroxybutyryl-CoA dehydrogenase: mmgB_1 (RIdsm_00198), mmgB_2 (RIdsm_00914); 3-hydroxyacyl-CoA dehydrogenase / enoyl-CoA hydratase / 3-hydroxybutyryl-CoA epimerase: fadB_3, fadJ_1, fadJ_3; 3-hydroxyacyl-CoA dehydrogenase / enoyl-CoA hydratase / 3-hydroxybutyryl-CoA epimerase / enoyl-CoA isomerase: fadB_4.
(9) 3-Oxoadipyl-CoA <=> Succinyl-CoA. Succinyl-CoA + Acetyl-CoA <=> CoA + 3-Oxoadipyl-CoA (R00829, EC 2.3.1.16). Catalysed by acetyl-CoA acyltransferase: fadA_1, fadA_2, fadA_3, fadA_6.

## Cobalamin biosynthesis, aerobic, uroporphyrinogen III => precorrin 2 => cobyrinate a,c-diamide (module M00925, partly present)
(1) Uroporphyrinogen III <=> Precorrin 2. Reaction R03194 (cysG, cobA), as in step 1 of module M00924.
(2) Precorrin 2 <=> Precorrin 3A. S-Adenosyl-L-methionine + Precorrin 2 <=> S-Adenosyl-L-homocysteine + Precorrin 3A + H+ (R03948, EC 2.1.1.130). Catalysed by precorrin-2/cobalt-factor-2 C20-methyltransferase: cobI.
(3) Precorrin 3A <=> Precorrin 3B. Reaction R05217. No gene is listed for this step.
(4) Precorrin 3B <=> Precorrin 4. S-Adenosyl-L-methionine + Precorrin 3B <=> S-Adenosyl-L-homocysteine + Precorrin 4 (R05180, EC 2.1.1.131). Catalysed by cobalt-precorrin 5A hydrolase / cobalt-factor III methyltransferase / precorrin-3B C17-methyltransferase: cobJ.
(5) Precorrin 4 <=> Precorrin 5. S-Adenosyl-L-methionine + Precorrin 4 <=> S-Adenosyl-L-homocysteine + Precorrin 5 (R05181, EC 2.1.1.133). Catalysed by precorrin-4/cobalt-precorrin-4 C11-methyltransferase: cobM.
(6) Precorrin 5 <=> Precorrin 6X. Reaction R05219. No gene is listed for this step.
(7) Precorrin 6X <=> Precorrin 6Y. Precorrin 6Y + NADP+ <=> Precorrin 6X + NADPH + H+ (R05150, EC 1.3.1.54). Catalysed by precorrin-6A/cobalt-precorrin-6A reductase: cobK.
(8) Precorrin 6Y <=> Precorrin 8X. 2 S-Adenosyl-L-methionine + Precorrin 6Y <=> 2 S-Adenosyl-L-homocysteine + Precorrin 8X + CO2 (R05149, EC 2.1.1.132). Catalysed by precorrin-6B C5,15-methyltransferase / cobalt-precorrin-6B C5,C15-methyltransferase: cobL.
(9) Precorrin 8X <=> Hydrogenobyrinate (R05177, EC 5.4.99.61). Catalysed by precorrin-8X/cobalt-precorrin-8 methylmutase: cobH.
(10) Hydrogenobyrinate <=> Hydrogenobyrinate a,c diamide. Hydrogenobyrinate + 2 L-Glutamine + 2 ATP + 2 H2O <=> Hydrogenobyrinate a,c diamide + 2 Orthophosphate + 2 L-Glutamate + 2 ADP (R05224, EC 6.3.5.9). Catalysed by cobyrinic acid a,c-diamide synthase: cobB_2.
(11) Hydrogenobyrinate a,c diamide <=> Cob(II)yrinate a,c diamide. Hydrogenobyrinate a,c diamide + Cobalt ion + ATP + H2O <=> Cob(II)yrinate a,c diamide + Orthophosphate + ADP + H+ (R05227, EC 6.6.1.2). Catalysed by cobaltochelatase CobN: cobN_1 (RIdsm_00438); cobaltochelatase CobS: cobS_2 (RIdsm_03240); cobaltochelatase CobT: cobT (RIdsm_03243).

## Riboflavin biosynthesis, plants and bacteria, GTP => riboflavin/FMN/FAD (module M00125, partly present)
(1) GTP <=> 2,5-Diamino-6-(5-phospho-D-ribosylamino)pyrimidin-4(3H)-one. GTP + 4 H2O <=> Formate + 2,5-Diamino-6-(5-phospho-D-ribosylamino)pyrimidin-4(3H)-one + 2 Orthophosphate (R00425, EC 3.5.4.25). Catalysed by GTP cyclohydrolase II: ribA (RIdsm_03283); 3,4-dihydroxy 2-butanone 4-phosphate synthase / GTP cyclohydrolase II: ribB (RIdsm_00817), ribBA_1 (RIdsm_01855), ribBA_2 (RIdsm_01923).
(2) 2,5-Diamino-6-(5-phospho-D-ribosylamino)pyrimidin-4(3H)-one <=> 5-Amino-6-(5'-phosphoribosylamino)uracil. 2,5-Diamino-6-(5-phospho-D-ribosylamino)pyrimidin-4(3H)-one + H2O <=> 5-Amino-6-(5'-phosphoribosylamino)uracil + Ammonia (R03459, EC 3.5.4.26). Catalysed by diaminohydroxyphosphoribosylaminopyrimidine deaminase / 5-amino-6-(5-phosphoribosylamino)uracil reductase: ribD (RIdsm_02076).
(3) 5-Amino-6-(5'-phosphoribosylamino)uracil <=> 5-Amino-6-(5'-phospho-D-ribitylamino)uracil. 5-Amino-6-(5'-phospho-D-ribitylamino)uracil + NADP+ <=> 5-Amino-6-(5'-phosphoribosylamino)uracil + NADPH + H+ (R03458, EC 1.1.1.193). Catalysed by diaminohydroxyphosphoribosylaminopyrimidine deaminase / 5-amino-6-(5-phosphoribosylamino)uracil reductase: ribD.
(4) 5-Amino-6-(5'-phospho-D-ribitylamino)uracil <=> 5-Amino-6-(1-D-ribitylamino)uracil. Reaction R07280. No gene is listed for this step.
(5) New starting compound: D-Ribulose 5-phosphate <=> L-3,4-Dihydroxybutan-2-one 4-phosphate. D-Ribulose 5-phosphate <=> L-3,4-Dihydroxybutan-2-one 4-phosphate + Formate (R07281, EC 4.1.99.12). Catalysed by 3,4-dihydroxy 2-butanone 4-phosphate synthase: ribB; 3,4-dihydroxy 2-butanone 4-phosphate synthase / GTP cyclohydrolase II: ribB, ribBA_1, ribBA_2.
(6) 5-Amino-6-(1-D-ribitylamino)uracil + L-3,4-Dihydroxybutan-2-one 4-phosphate <=> 6,7-Dimethyl-8-(D-ribityl)lumazine. 5-Amino-6-(1-D-ribitylamino)uracil + L-3,4-Dihydroxybutan-2-one 4-phosphate <=> 6,7-Dimethyl-8-(D-ribityl)lumazine + 2 H2O + Orthophosphate (R04457, EC 2.5.1.78). Catalysed by 6,7-dimethyl-8-ribityllumazine synthase: ribH2 (RIdsm_00037), ribH1 (RIdsm_01922).
(7) 6,7-Dimethyl-8-(D-ribityl)lumazine <=> Riboflavin. 2 6,7-Dimethyl-8-(D-ribityl)lumazine <=> Riboflavin + 5-Amino-6-(1-D-ribitylamino)uracil (R00066, EC 2.5.1.9). Catalysed by riboflavin synthase: ribE (RIdsm_03510).
(8) Riboflavin <=> FMN. ATP + Riboflavin <=> ADP + FMN (R00549, EC 2.7.1.26). Catalysed by riboflavin kinase / FMN adenylyltransferase: ribF (RIdsm_04195).
(9) FMN <=> FAD. ATP + FMN <=> Diphosphate + FAD (R00161, EC 2.7.7.2). Catalysed by riboflavin kinase / FMN adenylyltransferase: ribF.

## Formaldehyde assimilation, serine pathway (module M00346, partly present)
(1) Glycine <=> L-Serine. Reaction R00945 (glyA1, RIdsm_05298), as in step 1 of module M00140.
(2) L-Serine <=> Hydroxypyruvate. Reaction R00588 (RIdsm_02776, RIdsm_03562, RIdsm_04291), as in step 7 of module M00532.
(3) Hydroxypyruvate <=> D-Glycerate. Reaction R01388 (RIdsm_01914, ghrA), as in step 8 of module M00532.
(4) D-Glycerate <=> 2-Phospho-D-glycerate. D-Glycerate + ATP <=> 2-Phospho-D-glycerate + ADP (R08572, EC 2.7.1.165). Catalysed by glycerate 2-kinase: ttuD (RIdsm_04984).
(5) 2-Phospho-D-glycerate <=> Phosphoenolpyruvate. Reaction R00658 (eno), as in step 2 of module M00003.
(6) Phosphoenolpyruvate <=> Oxaloacetate. Reaction R00345. No gene is listed for this step.
(7) Oxaloacetate <=> (S)-Malate. Reaction R00342 (mdh_3), as in step 10 of module M00009.
(8) (S)-Malate <=> L-Malyl-CoA. ATP + (S)-Malate + CoA <=> ADP + Orthophosphate + L-Malyl-CoA (R01256, EC 6.2.1.9). Catalysed by malate-CoA ligase subunit alpha: sucD_1 (RIdsm_02781); malate-CoA ligase subunit beta: sucC_1 (RIdsm_02780).
(9) L-Malyl-CoA <=> Glyoxylate. Reaction R00473 (mcl1_1, mcl1_2), as in step 10 of module M00373.
(10) Glyoxylate <=> Glycine. Reaction R00588 (RIdsm_02776, RIdsm_03562, RIdsm_04291), as in step 7 of module M00532.

## Deoxyribonucleotide biosynthesis, ADP/GDP/CDP/UDP => dATP/dGTP/dCTP/dUTP (module M00053, partly present)
(1) ADP <=> dADP. dADP + Thioredoxin disulfide + H2O <=> Thioredoxin + ADP (R02017, EC 1.17.4.1). Catalysed by ribonucleoside-diphosphate reductase alpha chain: nrdZ (RIdsm_02138), nrdJ (RIdsm_02483).
(2) dADP <=> dATP. ATP + dADP <=> ADP + dATP (R01137, EC 2.7.4.6). Catalysed by nucleoside-diphosphate kinase: ndk.
(3) New starting compound: GDP <=> dGDP. dGDP + Thioredoxin disulfide + H2O <=> GDP + Thioredoxin (R02019, EC 1.17.4.1). Catalysed by ribonucleoside-diphosphate reductase alpha chain: nrdZ, nrdJ.
(4) dGDP <=> dGTP. ATP + dGDP <=> ADP + dGTP (R01857, EC 2.7.4.6). Catalysed by nucleoside-diphosphate kinase: ndk.
(5) New starting compound: CDP <=> dCDP. dCDP + Thioredoxin disulfide + H2O <=> Thioredoxin + CDP (R02024, EC 1.17.4.1). Catalysed by ribonucleoside-diphosphate reductase alpha chain: nrdZ, nrdJ.
(6) dCDP <=> dCTP. ATP + dCDP <=> ADP + dCTP (R02326, EC 2.7.4.6). Catalysed by nucleoside-diphosphate kinase: ndk.
(7) New starting compound: UDP <=> dUDP. dUDP + Thioredoxin disulfide + H2O <=> Thioredoxin + UDP (R02018, EC 1.17.4.1). Catalysed by ribonucleoside-diphosphate reductase alpha chain: nrdZ, nrdJ.
(8) dUDP <=> dUTP. ATP + dUDP <=> ADP + dUTP (R02331, EC 2.7.4.6). Catalysed by nucleoside-diphosphate kinase: ndk.

## Pimeloyl-ACP biosynthesis, BioC-BioH pathway, malonyl-ACP => pimeloyl-ACP (module M00572, partly present)
(1) Malonyl-[acyl-carrier protein] <=> Malonyl-[acp] methyl ester. Reaction R09543. No gene is listed for this step.
(2) Malonyl-[acp] methyl ester <=> 3-Ketoglutaryl-[acp] methyl ester. Malonyl-[acp] methyl ester + Malonyl-[acyl-carrier protein] <=> 3-Ketoglutaryl-[acp] methyl ester + CO2 + Acyl-carrier protein (R10115, EC 2.3.1.179, 2.3.1.41). Catalysed by 3-oxoacyl-[acyl-carrier-protein] synthase I: fabB; 3-oxoacyl-[acyl-carrier-protein] synthase II: fabF_1.
(3) 3-Ketoglutaryl-[acp] methyl ester <=> 3-Hydroxyglutaryl-[acp] methyl ester. 3-Ketoglutaryl-[acp] methyl ester + NADPH + H+ <=> 3-Hydroxyglutaryl-[acp] methyl ester + NADP+ (R10116, EC 1.1.1.100). Catalysed by 3-oxoacyl-[acyl-carrier protein] reductase: tsaC1_1, fabG1, fabG_5, fabG_7, fabG_8, fabG_9, ywfH_2, fabG_16, fabG_18, fabG_19, fabG_20.
(4) 3-Hydroxyglutaryl-[acp] methyl ester <=> Enoylglutaryl-[acp] methyl ester. 3-Hydroxyglutaryl-[acp] methyl ester <=> Enoylglutaryl-[acp] methyl ester + H2O (R10117, EC 4.2.1.59). Catalysed by 3-hydroxyacyl-[acyl-carrier-protein] dehydratase: fabZ.
(5) Enoylglutaryl-[acp] methyl ester <=> Glutaryl-[acp] methyl ester. Enoylglutaryl-[acp] methyl ester + NADPH + H+ <=> Glutaryl-[acp] methyl ester + NADP+ (R10118, EC 1.3.1.10). Catalysed by enoyl-[acyl-carrier protein] reductase I: fabI_1, fabI_2.
(6) Glutaryl-[acp] methyl ester <=> 3-Ketopimeloyl-[acp] methyl ester. Glutaryl-[acp] methyl ester + Malonyl-[acyl-carrier protein] <=> 3-Ketopimeloyl-[acp] methyl ester + CO2 + Acyl-carrier protein (R10119, EC 2.3.1.179, 2.3.1.41). Catalysed by 3-oxoacyl-[acyl-carrier-protein] synthase I: fabB; 3-oxoacyl-[acyl-carrier-protein] synthase II: fabF_1.
(7) 3-Ketopimeloyl-[acp] methyl ester <=> 3-Hydroxypimeloyl-[acp] methyl ester. 3-Ketopimeloyl-[acp] methyl ester + NADPH + H+ <=> 3-Hydroxypimeloyl-[acp] methyl ester + NADP+ (R10120, EC 1.1.1.100). Catalysed by 3-oxoacyl-[acyl-carrier protein] reductase: tsaC1_1, fabG1, fabG_5, fabG_7, fabG_8, fabG_9, ywfH_2, fabG_16, fabG_18, fabG_19, fabG_20.
(8) 3-Hydroxypimeloyl-[acp] methyl ester <=> Enoylpimeloyl-[acp] methyl ester. 3-Hydroxypimeloyl-[acp] methyl ester <=> Enoylpimeloyl-[acp] methyl ester + H2O (R10121, EC 4.2.1.59). Catalysed by 3-hydroxyacyl-[acyl-carrier-protein] dehydratase: fabZ.
(9) Enoylpimeloyl-[acp] methyl ester <=> Pimeloyl-[acyl-carrier protein] methyl ester. Enoylpimeloyl-[acp] methyl ester + NADPH + H+ <=> Pimeloyl-[acyl-carrier protein] methyl ester + NADP+ (R10122, EC 1.3.1.10). Catalysed by enoyl-[acyl-carrier protein] reductase I: fabI_1, fabI_2.
(10) Pimeloyl-[acyl-carrier protein] methyl ester <=> Pimeloyl-[acyl-carrier protein]. Reaction R09725. No gene is listed for this step.

## Lysine degradation, bacteria, L-lysine => glutarate => succinate/acetyl-CoA (module M00957, partly present)
(1) L-Lysine <=> 5-Aminopentanamide. Reaction R00449. No gene is listed for this step.
(2) 5-Aminopentanamide <=> 5-Aminopentanoate. Reaction R02273. No gene is listed for this step.
(3) 5-Aminopentanoate <=> 5-Oxopentanoate. 5-Aminopentanoate + 2-Oxoglutarate <=> 5-Oxopentanoate + L-Glutamate (R02274, EC 2.6.1.48). Catalysed by 4-aminobutyrate aminotransferase / (S)-3-amino-2-methylpropionate transaminase / 5-aminovalerate transaminase: gabT (RIdsm_00756).
(4) 5-Oxopentanoate <=> Glutarate. 5-Oxopentanoate + NAD+ + H2O <=> Glutarate + NADH + H+ (R02401, EC 1.2.1.20). Catalysed by succinate-semialdehyde dehydrogenase / glutarate-semialdehyde dehydrogenase: araE_1 (RIdsm_01039), araE_2 (RIdsm_01349), sad (RIdsm_02773), gabD_2 (RIdsm_05107).
(5) Glutarate + 2-Oxoglutarate <=> (S)-2-Hydroxyglutarate + Succinate. Reaction R12216. No gene is listed for this step.
(6) (S)-2-Hydroxyglutarate <=> 2-Oxoglutarate. Reaction R12217. No gene is listed for this step.
(7) From the product of step 4: Glutarate <=> Glutaryl-CoA. Glutarate + Succinyl-CoA <=> Glutaryl-CoA + Succinate (R13035, EC 2.8.3.-). Catalysed by glutaryl-CoA transferase: bbsF_1 (RIdsm_00093).
(8) Glutaryl-CoA <=> Crotonoyl-CoA. Glutaryl-CoA + Electron-transferring flavoprotein <=> Crotonoyl-CoA + Reduced electron-transferring flavoprotein + CO2 (R02488, EC 1.3.8.6). Catalysed by glutaryl-CoA dehydrogenase: acdA_8 (RIdsm_02689).
(9) Crotonoyl-CoA <=> (S)-3-Hydroxybutanoyl-CoA. Reaction R03026 (echA8_8, paaF_3, echA8_10, fadB_3, fadJ_1, fadJ_3, fadB_4), as in step 26 of module M00087.
(10) (S)-3-Hydroxybutanoyl-CoA <=> Acetoacetyl-CoA. Reaction R01975 (fadB_3, fadJ_1, fadJ_3, fadB_4, fadB_1, fadB_2, fadJ_2, fadB_5), as in step 27 of module M00087.
(11) Acetoacetyl-CoA <=> Acetyl-CoA. Reaction R00238 (bktB, fadA_1, fadA_2, RIdsm_01150, fadA_3, fadA_4, pcaF, paaJ_1, fadA_5, fadA_6, thlA, phbA), as in step 28 of module M00087.

## De novo pyrimidine biosynthesis, glutamine (+ PRPP) => UMP (module M00051, partly present)
(1) L-Glutamine <=> Carbamoyl phosphate. 2 ATP + L-Glutamine + HCO3- + H2O <=> 2 ADP + Orthophosphate + L-Glutamate + Carbamoyl phosphate (R00575, EC 6.3.5.5). Catalysed by carbamoyl-phosphate synthase large subunit: carB (RIdsm_03853); carbamoyl-phosphate synthase small subunit: carA (RIdsm_01710).
(2) Carbamoyl phosphate <=> N-Carbamoyl-L-aspartate. Carbamoyl phosphate + L-Aspartate <=> Orthophosphate + N-Carbamoyl-L-aspartate (R01397, EC 2.1.3.2). Catalysed by aspartate carbamoyltransferase catalytic subunit: pyrB (RIdsm_00477).
(3) N-Carbamoyl-L-aspartate <=> (S)-Dihydroorotate. (S)-Dihydroorotate + H2O <=> N-Carbamoyl-L-aspartate (R01993, EC 3.5.2.3). Catalysed by dihydroorotase: pyrC_1 (RIdsm_00481), pyrC_2 (RIdsm_02413).
(4) (S)-Dihydroorotate <=> Orotate. (S)-Dihydroorotate + Quinone <=> Orotate + Hydroquinone (R01868, EC 1.3.5.2). Catalysed by dihydroorotate dehydrogenase: pyrD (RIdsm_00280).
(5) Orotate + 5-Phospho-alpha-D-ribose 1-diphosphate <=> Orotidine 5'-phosphate. Orotidine 5'-phosphate + Diphosphate <=> Orotate + 5-Phospho-alpha-D-ribose 1-diphosphate (R01870, EC 2.4.2.10). Catalysed by orotate phosphoribosyltransferase: pyrE (RIdsm_02410).
(6) Orotidine 5'-phosphate <=> UMP. Orotidine 5'-phosphate <=> UMP + CO2 (R00965, EC 4.1.1.23). Catalysed by orotidine-5'-phosphate decarboxylase: pyrF (RIdsm_04517).

## Pyrimidine deoxyribonucleotide biosynthesis, UDP => dTTP (module M00938, partly present)
(1) UDP <=> dUDP. Reaction R02018 (nrdZ, nrdJ), as in step 7 of module M00053.
(2) dUDP <=> dUTP. Reaction R02331 (ndk), as in step 8 of module M00053.
(3) dUTP <=> dUMP. dUTP + H2O <=> dUMP + Diphosphate (R02100, EC 3.6.1.23). Catalysed by dUTP diphosphatase: dut (RIdsm_04966).
(4) dUMP <=> dTMP. 5,10-Methylenetetrahydrofolate + dUMP + NADPH + H+ <=> Tetrahydrofolate + dTMP + NADP+ (R06613, EC 2.1.1.148). Catalysed by thymidylate synthase (FAD): thyX (RIdsm_03346).
(5) dTMP <=> dTDP. ATP + dTMP <=> ADP + dTDP (R02094, EC 2.7.4.9). Catalysed by dTMP kinase: tmk (RIdsm_01655).
(6) dTDP <=> dTTP. ATP + dTDP <=> ADP + dTTP (R02093, EC 2.7.4.6). Catalysed by nucleoside-diphosphate kinase: ndk.

## NAD biosynthesis, tryptophan => quinolinate => NAD (module M00912, partly present)
(1) L-Tryptophan <=> L-Formylkynurenine. L-Tryptophan + Oxygen <=> L-Formylkynurenine (R00678, EC 1.13.11.11). Catalysed by tryptophan 2,3-dioxygenase: kynA (RIdsm_02001).
(2) L-Formylkynurenine <=> L-Kynurenine. L-Formylkynurenine + H2O <=> Formate + L-Kynurenine (R01959, EC 3.5.1.9). Catalysed by arylformamidase: nlhH_1 (RIdsm_01114), nlhH_2 (RIdsm_01128), RIdsm_02002.
(3) L-Kynurenine <=> 3-Hydroxy-L-kynurenine. Reaction R01960. No gene is listed for this step.
(4) 3-Hydroxy-L-kynurenine <=> 3-Hydroxyanthranilate. 3-Hydroxy-L-kynurenine + H2O <=> 3-Hydroxyanthranilate + L-Alanine (R02668, EC 3.7.1.3). Catalysed by kynureninase: kynU (RIdsm_02000).
(5) 3-Hydroxyanthranilate <=> 2-Amino-3-carboxymuconate semialdehyde. 3-Hydroxyanthranilate + Oxygen <=> 2-Amino-3-carboxymuconate semialdehyde (R02665, EC 1.13.11.6). Catalysed by 3-hydroxyanthranilate 3,4-dioxygenase: nbaC (RIdsm_01034).
(6) 2-Amino-3-carboxymuconate semialdehyde <=> Quinolinate. Quinolinate + H2O <=> 2-Amino-3-carboxymuconate semialdehyde (R04293). Non-enzymatic.
(7) Quinolinate <=> Nicotinate D-ribonucleotide. Reaction R03348. No gene is listed for this step.
(8) Nicotinate D-ribonucleotide <=> Deamino-NAD+. ATP + Nicotinate D-ribonucleotide <=> Diphosphate + Deamino-NAD+ (R03005, EC 2.7.7.18). Catalysed by nicotinate-nucleotide adenylyltransferase: nadD (RIdsm_03766).
(9) Deamino-NAD+ <=> NAD+. ATP + Deamino-NAD+ + Ammonia <=> AMP + Diphosphate + NAD+ (R00189, EC 6.3.1.5). Catalysed by NAD+ synthase: nadE (RIdsm_03793).

## Ubiquinone biosynthesis, prokaryotes, chorismate (+ polyprenyl-PP) => ubiquinol (module M00117, partly present)
(1) Chorismate <=> 4-Hydroxybenzoate. Reaction R01302. No gene is listed for this step.
(2) 4-Hydroxybenzoate + all-trans-Polyprenyl diphosphate <=> 4-Hydroxy-3-polyprenylbenzoate. all-trans-Polyprenyl diphosphate + 4-Hydroxybenzoate <=> 4-Hydroxy-3-polyprenylbenzoate + Diphosphate (R05000, EC 2.5.1.39). Catalysed by 4-hydroxybenzoate polyprenyltransferase: ubiA (RIdsm_00490).
(3) 4-Hydroxy-3-polyprenylbenzoate <=> 2-Polyprenylphenol. Reaction R04985. No gene is listed for this step.
(4) 2-Polyprenylphenol <=> 2-Polyprenyl-6-hydroxyphenol. Reaction R08768. No gene is listed for this step.
(5) 2-Polyprenyl-6-hydroxyphenol <=> 2-Polyprenyl-6-methoxyphenol. 2-Polyprenyl-6-hydroxyphenol + S-Adenosyl-L-methionine <=> 2-Polyprenyl-6-methoxyphenol + S-Adenosyl-L-homocysteine (R08769, EC 2.1.1.222). Catalysed by 2-polyprenyl-6-hydroxyphenyl methylase / 3-demethylubiquinone-9 3-methyltransferase: ubiG_3 (RIdsm_05199).
(6) 2-Polyprenyl-6-methoxyphenol <=> 2-Methoxy-6-all-trans-polyprenyl-1,4-benzoquinol. 2-Polyprenyl-6-methoxyphenol + Oxygen <=> 2-Methoxy-6-all-trans-polyprenyl-1,4-benzoquinol + H2O (R12658, EC 1.14.13.-). Catalysed by 2-octaprenyl-6-methoxyphenol hydroxylase: ubiF (RIdsm_01715), ubiH (RIdsm_04575).
(7) 2-Methoxy-6-all-trans-polyprenyl-1,4-benzoquinol <=> 5-Methoxy-2-methyl-3-(all-trans-polyprenyl)benzene-1,4-diol. S-Adenosyl-L-methionine + 2-Methoxy-6-all-trans-polyprenyl-1,4-benzoquinol <=> S-Adenosyl-L-homocysteine + 5-Methoxy-2-methyl-3-(all-trans-polyprenyl)benzene-1,4-diol (R09737, EC 2.1.1.201). Catalysed by demethylmenaquinone methyltransferase / 2-methoxy-6-polyprenyl-1,4-benzoquinol methylase: ubiE_7 (RIdsm_05295).
(8) 5-Methoxy-2-methyl-3-(all-trans-polyprenyl)benzene-1,4-diol <=> 3-Demethylubiquinol. Reaction R12067. No gene is listed for this step.
(9) 3-Demethylubiquinol <=> Ubiquinol. S-Adenosyl-L-methionine + 3-Demethylubiquinol <=> S-Adenosyl-L-homocysteine + Ubiquinol (R12657, EC 2.1.1.64). Catalysed by 2-polyprenyl-6-hydroxyphenyl methylase / 3-demethylubiquinone-9 3-methyltransferase: ubiG_3.

## Pyridoxal phosphate biosynthesis, erythrose-4P => pyridoxal-P (module M00124, partly present)
(1) D-Erythrose 4-phosphate <=> 4-Phospho-D-erythronate. Reaction R01825. No gene is listed for this step.
(2) 4-Phospho-D-erythronate <=> 2-Oxo-3-hydroxy-4-phosphobutanoate. Reaction R04210. No gene is listed for this step.
(3) 2-Oxo-3-hydroxy-4-phosphobutanoate <=> O-Phospho-4-hydroxy-L-threonine. O-Phospho-4-hydroxy-L-threonine + 2-Oxoglutarate <=> 2-Oxo-3-hydroxy-4-phosphobutanoate + L-Glutamate (R05085, EC 2.6.1.52). Catalysed by phosphoserine aminotransferase: serC.
(4) O-Phospho-4-hydroxy-L-threonine <=> 2-Amino-3-oxo-4-phosphonooxybutyrate. O-Phospho-4-hydroxy-L-threonine + NAD+ <=> 2-Amino-3-oxo-4-phosphonooxybutyrate + NADH + H+ (R05681, EC 1.1.1.262). Catalysed by 4-hydroxythreonine-4-phosphate dehydrogenase: pdxA (RIdsm_03135).
(5) 2-Amino-3-oxo-4-phosphonooxybutyrate <=> 3-Amino-2-oxopropyl phosphate. 2-Amino-3-oxo-4-phosphonooxybutyrate <=> 3-Amino-2-oxopropyl phosphate + CO2 (R07406, EC 1.1.1.262). Catalysed by 4-hydroxythreonine-4-phosphate dehydrogenase: pdxA.
(6) 3-Amino-2-oxopropyl phosphate <=> Pyridoxine phosphate. 3-Amino-2-oxopropyl phosphate + 1-Deoxy-D-xylulose 5-phosphate <=> Pyridoxine phosphate + Orthophosphate + 2 H2O (R05838, EC 2.6.99.2). Catalysed by pyridoxine 5-phosphate synthase: pdxJ (RIdsm_00527).
(7) Pyridoxine phosphate <=> Pyridoxal phosphate. Pyridoxine phosphate + Oxygen <=> Hydrogen peroxide + Pyridoxal phosphate (R00278, EC 1.4.3.5). Catalysed by pyridoxamine 5'-phosphate oxidase: pdxH (RIdsm_02479).

## Denitrification, nitrate => nitrogen (module M00529, partly present)
(1) Nitrate <=> Nitrite. Nitrite + Acceptor + H2O <=> Nitrate + Reduced acceptor (R00798, EC 1.7.99.-). Catalysed by nitrate reductase (cytochrome): napA (RIdsm_02966); nitrate reductase (cytochrome), electron transfer subunit: napB (RIdsm_02965).
  Alternative to step 1: Nitrate <=> Nitrite. 2 Ferrocytochrome + Nitrate <=> 2 Ferricytochrome + Nitrite + H2O (R03071, EC 1.9.6.1). Catalysed by nitrate reductase (cytochrome): napA.
(2) Nitrite <=> Nitric oxide. Nitric oxide + H2O + Ferricytochrome c <=> Nitrite + Ferrocytochrome c + H+ (R00783, EC 1.7.2.1). Catalysed by nitrite reductase (NO-forming): nirK (RIdsm_02951). Alternatively: Nitric oxide + H2O + Oxidized azurin <=> Nitrite + Reduced azurin + H+ (R00785, EC 1.7.2.1). Catalysed by nitrite reductase (NO-forming): nirK.
(3) Nitric oxide <=> Nitrous oxide. 2 Nitric oxide + 2 Ferrocytochrome c + 2 H+ <=> Nitrous oxide + 2 Ferricytochrome c + H2O (R00294, EC 1.7.2.5). Catalysed by nitric oxide reductase subunit C: norC (RIdsm_02955); nitric oxide reductase subunit B: norB_2 (RIdsm_02956).
(4) Nitrous oxide <=> Nitrogen. Reaction R02804. No gene is listed for this step.

## Betaine degradation, bacteria, betaine => pyruvate (module M00975, partly present)
(1) Betaine <=> N,N-Dimethylglycine. Reaction R13016. No gene is listed for this step.
(2) N,N-Dimethylglycine <=> Sarcosine. N,N-Dimethylglycine + Tetrahydrofolate + Electron-transferring flavoprotein <=> Sarcosine + 5,10-Methylenetetrahydrofolate + Reduced electron-transferring flavoprotein (R01565, EC 1.5.8.4). Catalysed by dimethylglycine dehydrogenase: gcvT_2 (RIdsm_01012), gcvT_6 (RIdsm_01919), gcvT_9 (RIdsm_02570), gcvT_10 (RIdsm_02572), gcvT_11 (RIdsm_02862), gcvT_13 (RIdsm_04377), gcvT_17 (RIdsm_04955), gcvT_18 (RIdsm_05137), gcvT_19 (RIdsm_05412).
(3) Sarcosine <=> Glycine. Sarcosine + H2O + Oxygen <=> Glycine + Formaldehyde + Hydrogen peroxide (R00610, EC 1.5.3.1). Catalysed by sarcosine oxidase, subunit alpha: gcvT_8 (RIdsm_02208), gcvT_14 (RIdsm_04382); sarcosine oxidase, subunit beta: soxB_2 (RIdsm_02201), soxB_3 (RIdsm_04380); sarcosine oxidase, subunit delta: RIdsm_02207, RIdsm_04381; sarcosine oxidase, subunit gamma: RIdsm_02209, RIdsm_04384. Alternatively: Sarcosine + Tetrahydrofolate + Oxygen <=> Glycine + 5,10-Methylenetetrahydrofolate + Hydrogen peroxide (R12967, EC 1.5.3.24). Catalysed by sarcosine oxidase, subunit alpha: gcvT_8, gcvT_14; sarcosine oxidase, subunit beta: soxB_2, soxB_3; sarcosine oxidase, subunit delta: RIdsm_02207, RIdsm_04381; sarcosine oxidase, subunit gamma: RIdsm_02209, RIdsm_04384.
(4) Glycine <=> L-Serine. Reaction R00945 (glyA1, RIdsm_05298), as in step 1 of module M00140.
(5) L-Serine <=> Pyruvate. L-Serine <=> Pyruvate + Ammonia (R00220, EC 4.3.1.17, 4.3.1.19). Catalysed by L-serine dehydratase: sdaA (RIdsm_00306); threonine dehydratase: tdcB_1 (RIdsm_01667), psdht_1 (RIdsm_04290), psdht_2 (RIdsm_04664), tdcB_2 (RIdsm_05125), ilvA (RIdsm_05218).

## Thiamine biosynthesis, prokaryotes, AIR (+ DXP/glycine) => TMP/TPP (module M00895, partly present)
(1) Sulfur-carrier protein <=> Adenylyl-[sulfur-carrier protein]. Reaction R07459. No gene is listed for this step.
(2) Adenylyl-[sulfur-carrier protein] <=> Thiocarboxy-[sulfur-carrier protein]. Reaction R07461. No gene is listed for this step.
(3) New starting compound: Glycine <=> Iminoglycine. Glycine + Oxygen <=> Iminoglycine + Hydrogen peroxide (R07463, EC 1.4.3.19). Catalysed by glycine oxidase: thiO_1 (RIdsm_04627), thiO_2 (RIdsm_05438).
(4) 1-Deoxy-D-xylulose 5-phosphate + Iminoglycine + Thiocarboxy-[sulfur-carrier protein] <=> 2-[(2R,5Z)-2-Carboxy-4-methylthiazol-5(2H)-ylidene]ethyl phosphate. 1-Deoxy-D-xylulose 5-phosphate + Iminoglycine + Thiocarboxy-[sulfur-carrier protein] <=> 2-[(2R,5Z)-2-Carboxy-4-methylthiazol-5(2H)-ylidene]ethyl phosphate + Sulfur-carrier protein + 2 H2O (R10247, EC 2.8.1.10). Catalysed by thiazole synthase: thiG (RIdsm_05436).
(5) 2-[(2R,5Z)-2-Carboxy-4-methylthiazol-5(2H)-ylidene]ethyl phosphate <=> 2-(2-Carboxy-4-methylthiazol-5-yl)ethyl phosphate. Reaction R09977. No gene is listed for this step.
(6) New starting compound: Aminoimidazole ribotide <=> 4-Amino-2-methyl-5-(phosphooxymethyl)pyrimidine. Aminoimidazole ribotide + S-Adenosyl-L-methionine <=> 4-Amino-2-methyl-5-(phosphooxymethyl)pyrimidine + 5'-Deoxyadenosine + L-Methionine + Formate + CO (R03472, EC 4.1.99.17). Catalysed by phosphomethylpyrimidine synthase: thiC_1 (RIdsm_01492), thiC_2 (RIdsm_05439).
(7) 4-Amino-2-methyl-5-(phosphooxymethyl)pyrimidine <=> 4-Amino-5-hydroxymethyl-2-methylpyrimidine diphosphate. Reaction R04509 (thiD_1, thiD_2), as in step 3 of module M00899.
(8) 4-Amino-5-hydroxymethyl-2-methylpyrimidine diphosphate + 2-(2-Carboxy-4-methylthiazol-5-yl)ethyl phosphate <=> Thiamin monophosphate. 4-Amino-5-hydroxymethyl-2-methylpyrimidine diphosphate + 2-(2-Carboxy-4-methylthiazol-5-yl)ethyl phosphate <=> Thiamin monophosphate + Diphosphate + CO2 (R10712, EC 2.5.1.3). Catalysed by thiamine-phosphate pyrophosphorylase: thiE_1, RIdsm_02786, thiE_2.
(9) Thiamin monophosphate <=> Thiamin diphosphate. Reaction R00617. No gene is listed for this step.

## Methylcitrate cycle (module M00982, partly present)
(1) Oxaloacetate + Propanoyl-CoA <=> 2-Methylcitrate. Reaction R00931. No gene is listed for this step.
(2) 2-Methylcitrate <=> 2-Methyl-trans-aconitate. Reaction R11263. No gene is listed for this step.
(3) 2-Methyl-trans-aconitate <=> (Z)-But-2-ene-1,2,3-tricarboxylate (R11264, EC 5.3.3.-). Catalysed by 2-methylaconitate isomerase: mii (RIdsm_00871).
